Nucleotide interconversion in Bacteroides dorei CL02T12C06
Subsystem of AGORA2 Bacteroides dorei CL02T12C06, a genome-scale metabolic model of Bacteroides dorei CL02T12C06, version 2.01. It holds 72 reactions and 56 genes.

1. 2,3-Cyclic UMP 3-nucleotidohydrolase, EC 3.1.4.16
   2,3-cyclic UMP(1-) + H2O → 3-UMP(2-) + H+  (cytosol)
   Genes: HMPREF1064_RS22445 or GKD17_RS08125
   MetaNetX MNXR34

2. 2,3-Cyclic CMP 3-nucleotidohydrolase, EC 3.1.4.16
   2,3-Cyclic CMP + H2O → 3-cmp + H+  (cytosol)
   Genes: HMPREF1064_RS22445 or GKD17_RS08125
   MetaNetX MNXR35

3. 2,3-Cyclic AMP 3-nucleotidohydrolase, EC 3.1.4.16
   2,3-Cyclic AMP + H2O → 3-AMP(2-) + H+  (cytosol)
   Genes: GKD17_RS08125 or HMPREF1064_RS22445
   MetaNetX MNXR36

4. 2,3-Cyclic GMP 3-nucleotidohydrolase, EC 3.1.4.16
   2,3-Cyclic GMP + H2O → 3-GMP + H+  (cytosol)
   Genes: GKD17_RS08125 or HMPREF1064_RS22445
   MetaNetX MNXR37

5. Adenylate Kinase, EC 2.7.4.3
   AMP + ATP ⇌ 2 ADP  (cytosol)
   Genes: 997876.3.5285_17.peg or 997876.3.5286_17.peg
   Rhea 12976; KEGG R00127; MetaNetX MNXR95450

6. adenylate kinase (Inorganic triphosphate), EC 2.7.4.3
   AMP + triphosphate(5-) ⇌ ADP + Diphosphate  (cytosol)
   Genes: HMPREF1064_RS00790 or GKD17_RS02135
   MetaNetX MNXR480

7. Adentylate Kinase (GTP), EC 2.7.4.10, 2.7.4.4
   AMP + GTP ⇌ ADP + GDP  (cytosol)
   Genes: 997876.3.5285_17.peg or 997876.3.5286_17.peg
   MetaNetX MNXR95452

8. Adenylate Cyclase, EC 4.6.1.1
   ATP → 3,5-cyclic AMP(1-) + Diphosphate  (cytosol)
   Genes: GKD17_RS01675 or GKD17_RS01675
   Rhea 15392; KEGG R00089; MetaNetX MNXR95444

9. ADPribose Diphosphatase, EC 3.6.1.13
   ADPribose + H2O → AMP + 2 H+ + alpha-D-Ribose 5-phosphate  (cytosol)
   Genes: HMPREF1064_RS09150
   MetaNetX MNXR95480

10. Adenylosuccinate Synthase, EC 6.3.4.4
   L-aspartate + GTP + IMP → N6-(1,2-Dicarboxyethyl)-AMP + GDP + 2 H+ + phosphate  (cytosol)
   Genes: 997876.3.5089.peg
   Rhea 15756; KEGG R01135; MetaNetX MNXR95495

11. AMP nucleosidase, EC 3.2.2.4
   AMP + H2O → Adenine + alpha-D-Ribose 5-phosphate  (cytosol)
   Genes: GKD17_RS11650 or HMPREF1064_RS08860
   MetaNetX MNXR68363

12. Purine-Nucleoside Phosphorylase (Adenosine), EC 2.4.2.1
   Adenosine + phosphate ⇌ Adenine + alpha-D-Ribose 1-phosphate  (cytosol)
   Genes: (HMPREF1064_RS24350 or HMPREF1064_RS10420) or WP_007851190.1
   Rhea 27645; KEGG R01561; MetaNetX MNXR103343

13. Purine-Nucleoside Phosphorylase (Xanthosine), EC 2.4.2.-, 2.4.2.1
   phosphate + xanthosine ⇌ alpha-D-Ribose 1-phosphate + Xanthine  (cytosol)
   Genes: (HMPREF1064_RS10420 or HMPREF1064_RS24350) or WP_007851190.1
   Rhea 27641; KEGG R02297; MetaNetX MNXR103349

14. 3, 5-Bisphosphate Nucleotidase, EC 3.1.3.7, 3.1.3.97
   H2O + adenosine 3,5-bismonophosphate(4-) → AMP + phosphate  (cytosol)
   Genes: HMPREF1064_RS04515
   Rhea 10043; KEGG R00188; MetaNetX MNXR96321

15. ATPcytidine 5-Phosphotransferase, EC 2.7.1.213, 2.7.1.48
   ATP + Cytidine → ADP + CMP + H+  (cytosol)
   Genes: HMPREF1064_RS20270 or (HMPREF1064_RS18975 or udk)
   Rhea 24677; KEGG R00513; MetaNetX MNXR97041

16. cytidine kinase (GTP), EC 2.7.1.213, 2.7.1.48
   Cytidine + GTP → CMP + GDP + H+  (cytosol)
   Genes: HMPREF1064_RS20270 or (HMPREF1064_RS18975 or udk)
   Rhea 28165; KEGG R00517; MetaNetX MNXR97042

17. Cytidylate Kinase (CMP), EC 2.7.4.14, 2.7.4.25
   ATP + CMP ⇌ ADP + CDP  (cytosol)
   Genes: HMPREF1064_RS03765 or GKD17_RS17585 or HMPREF1064_RS01300 or cmk
   Rhea 11603; KEGG R00512; MetaNetX MNXR97047

18. adenylate kinase (CTP)
   AMP + CTP ⇌ ADP + CDP  (cytosol)
   Genes: 997876.3.5285_17.peg or 997876.3.5286_17.peg

19. Nucleoside-Diphosphate Kinase (ATP:CDP), EC 2.7.4.6
   ATP + CDP ⇌ ADP + CTP  (cytosol)
   Genes: HMPREF1064_RS05690 or ndk
   Rhea 25240; KEGG R00570; MetaNetX MNXR101936

20. ribonucleoside-triphosphate reductase (CTP), EC 1.17.4.2
   CTP + Reduced thioredoxin → dCTP + H2O + Oxidized thioredoxin  (cytosol)
   Genes: (HMPREF1064_RS10065 or HMPREF1064_RS00650) or nrdD
   KEGG R02022; MetaNetX MNXR104076

21. adenylate kinase (dCTP)
   AMP + dCTP ⇌ ADP + dCDP  (cytosol)
   Genes: 997876.3.5285_17.peg or 997876.3.5286_17.peg

22. Cytidylate Kinase (dCMP), EC 2.7.4.13, 2.7.4.14, 2.7.4.25
   ATP + dCMP ⇌ ADP + dCDP  (cytosol)
   Genes: HMPREF1064_RS03765 or GKD17_RS17585 or cmk or HMPREF1064_RS01300
   Rhea 25097; KEGG R01665; MetaNetX MNXR97053

23. Nucleoside-Diphosphate Kinase (ATP:dCDP), EC 2.7.4.6
   ATP + dCDP ⇌ ADP + dCTP  (cytosol)
   Genes: HMPREF1064_RS05690 or ndk
   Rhea 27681; KEGG R02326; MetaNetX MNXR101939

24. Ribonucleoside-Diphosphate Reductase (CDP), EC 1.17.4.1
   CDP + Reduced thioredoxin → dCDP + H2O + Oxidized thioredoxin  (cytosol)
   Genes: HMPREF1064_RS07435 or HMPREF1064_RS07440
   KEGG R02024; MetaNetX MNXR104064

25. Deoxyguanylate Kinase (dGMP:ATP), EC 2.7.4.12, 2.7.4.13, 2.7.4.8
   ATP + dGMP ⇌ ADP + dGDP  (cytosol)
   Genes: (gmk or HMPREF1064_RS00600) or WP_007851193.1 or (gmk or HMPREF1064_RS00600)
   Rhea 12700; KEGG R02090; MetaNetX MNXR97320

26. adenylate kinase (dGTP)
   AMP + dGTP ⇌ ADP + dGDP  (cytosol)
   Genes: 997876.3.5285_17.peg or 997876.3.5286_17.peg

27. Nucleoside-Diphosphate Kinase (ATP:dGDP), EC 2.7.4.6
   ATP + dGDP ⇌ ADP + dGTP  (cytosol)
   Genes: HMPREF1064_RS05690 or ndk
   Rhea 27693; KEGG R01857; MetaNetX MNXR96118

28. Deoxyuridine Kinase (ATP:Deoxyuridine), EC 2.7.1.145, 2.7.1.21
   ATP + Deoxyuridine → ADP + dUMP + H+  (cytosol)
   Genes: (WP_008655654.1 or HMPREF1064_RS03410) or cysC
   Rhea 28209; KEGG R02099; MetaNetX MNXR97817

29. Thymidylate Synthase, EC 2.1.1.45
   dUMP + 5,10-Methylenetetrahydrofolate → 7,8-Dihydrofolate + dTMP  (cytosol)
   Genes: 997876.3.5161_20.peg
   KEGG R02101; MetaNetX MNXR104889

30. DTMP Kinase, EC 2.7.4.12, 2.7.4.13, 2.7.4.9
   ATP + dTMP → ADP + dTDP  (cytosol)
   Genes: WP_007851193.1
   Rhea 13520; KEGG R02094; MetaNetX MNXR97804

31. adenylate kinase (dTTP)
   AMP + dTTP ⇌ ADP + dTDP  (cytosol)
   Genes: 997876.3.5285_17.peg or 997876.3.5286_17.peg

32. Nucleoside-Diphosphate Kinase (ATP:dTDP), EC 2.7.4.6
   ATP + dTDP ⇌ ADP + dTTP  (cytosol)
   Genes: HMPREF1064_RS05690 or ndk
   Rhea 27685; KEGG R02093; MetaNetX MNXR101937

33. ATP:dUMP Phosphotransferase, EC 3.2.1.18
   ATP + dUMP ⇌ ADP + dUDP  (cytosol)
   Genes: HMPREF1064_RS00600 or gmk
   MetaNetX MNXR70065

34. adenylate kinase (dUTP)
   AMP + dUTP ⇌ ADP + dUDP  (cytosol)
   Genes: 997876.3.5285_17.peg or 997876.3.5286_17.peg

35. Nucleoside-Diphosphate Kinase (ATP:dUDP), EC 2.7.4.6
   ATP + dUDP ⇌ ADP + dUTP  (cytosol)
   Genes: HMPREF1064_RS05690 or ndk
   Rhea 28585; KEGG R02331; MetaNetX MNXR101938

36. Deoxyuridine Phosphorylase, EC 2.4.2.1, 2.4.2.2, 2.4.2.3, 2.4.2.4
   Deoxyuridine + phosphate ⇌ 2-Deoxy-D-ribose 1-phosphate + uracil  (cytosol)
   Genes: (HMPREF1064_RS24350 or HMPREF1064_RS10420) or WP_007851190.1
   Rhea 22827; KEGG R02484; MetaNetX MNXR97818

37. IMP Dehydrogenase, EC 1.1.1.205
   H2O + IMP + NAD+ → H+ + NADH + Xanthosine 5-phosphate  (cytosol)
   Genes: 997876.3.3802_19.peg or 997876.3.3803_19.peg
   Rhea 11711; KEGG R01130; MetaNetX MNXR100830

38. GMP Synthase, EC 6.3.5.2
   ATP + L-glutamine + H2O + Xanthosine 5-phosphate → AMP + L-glutamate + GMP + 2 H+ + Diphosphate  (cytosol)
   Genes: 997876.3.4462_17.peg
   Rhea 11683; KEGG R01231; MetaNetX MNXR100384

39. Guanylate Kinase (GMP:ATP), EC 2.7.4.8
   ATP + GMP ⇌ ADP + GDP  (cytosol)
   Genes: (gmk or HMPREF1064_RS00600) or (HMPREF1064_RS00600 or gmk)
   Rhea 20783; KEGG R00332; MetaNetX MNXR100144

40. guanylate kinase (GMPdATP), EC 2.7.4.8
   dATP + GMP ⇌ dADP + GDP  (cytosol)
   Genes: gmk or HMPREF1064_RS00600
   MetaNetX MNXR69139

41. adenylate kinase (dATP)
   AMP + dATP ⇌ ADP + dADP  (cytosol)
   Genes: 997876.3.5285_17.peg or 997876.3.5286_17.peg

42. Nucleoside-Diphosphate Kinase (ATP:dADP), EC 2.7.4.6
   ATP + dADP ⇌ ADP + dATP  (cytosol)
   Genes: HMPREF1064_RS05690 or ndk
   Rhea 27677; KEGG R01137; MetaNetX MNXR101940

43. ATP:AMP Phosphotransferase Ec:2.7.4.11
   ATP + dAMP(2-) ⇌ ADP + dADP  (cytosol)
   Genes: GKD17_RS02135 or HMPREF1064_RS00790
   MetaNetX MNXR68634

44. 5-Nucleotidase (GMP), EC 3.1.3.5
   GMP + H2O → Guanosine + phosphate  (cytosol)
   Genes: GKD17_RS16925 or HMPREF1064_RS22445 or HMPREF1064_RS14425 or HMPREF1064_RS14430
   Rhea 27717; KEGG R01227; MetaNetX MNXR100381

45. Guanosine Aminohydrolase, EC 3.5.4.15
   Guanosine + H2O + H+ ⇌ Ammonium + xanthosine  (cytosol)
   Genes: HMPREF1064_RS12065
   KEGG R02145; MetaNetX MNXR105466

46. 5-Nucleotidase (XMP), EC 3.1.3.5
   H2O + Xanthosine 5-phosphate → phosphate + xanthosine  (cytosol)
   Genes: HMPREF1064_RS14430 or HMPREF1064_RS14425 or HMPREF1064_RS22445 or GKD17_RS16925
   Rhea 28533; KEGG R02719; MetaNetX MNXR102029

47. Nucleoside-Diphosphate Kinase (ATP:GDP), EC 2.7.4.6
   ATP + GDP ⇌ ADP + GTP  (cytosol)
   Genes: HMPREF1064_RS05690 or ndk
   Rhea 27689; KEGG R00330; MetaNetX MNXR96119

48. Nucleoside-Diphosphate Kinase (ATP:DIDP), EC 2.7.4.6
   ATP + dIDP ⇌ ADP + dITP(4-)  (cytosol)
   Genes: ndk
   Rhea 30942; KEGG R03530; MetaNetX MNXR101934

49. Nucleoside-Diphosphate Kinase (ATP:UDP), EC 2.7.4.6
   ATP + UDP ⇌ ADP + UTP  (cytosol)
   Genes: 997876.3.4211_16.peg
   Rhea 25101; KEGG R00156; MetaNetX MNXR101935

50. CTP Synthase (NH3), EC 6.3.4.2
   ATP + Ammonium + UTP → ADP + CTP + 2 H+ + phosphate  (cytosol)
   Genes: (HMPREF1064_RS08660 or GKD17_RS20790) or (WP_005850744.1 or HMPREF1064_RS04965)
   Rhea 16600; KEGG R00571; MetaNetX MNXR96944

51. UTPcytidine 5-phosphotransferase, EC 2.7.1.48
   Cytidine + UTP → CMP + H+ + UDP  (cytosol)
   Genes: HMPREF1064_RS20270 or (HMPREF1064_RS18975 or udk)
   MetaNetX MNXR73672

52. ribonucleoside-triphosphate reductase (UTP), EC 1.17.4.2
   Reduced thioredoxin + UTP → dUTP + H2O + Oxidized thioredoxin  (cytosol)
   Genes: (HMPREF1064_RS00650 or HMPREF1064_RS10065) or nrdD
   KEGG R02023; MetaNetX MNXR104079

53. Uridine triphosphate:AMP phosphotransferase, EC 2.7.4.10
   AMP + UTP ⇌ ADP + UDP  (cytosol)
   Genes: 997876.3.5285_17.peg or 997876.3.5286_17.peg
   MetaNetX MNXR73615

54. ATP:nucleoside-phosphate phosphotransferase
   ATP + Nucleoside phosphate ⇌ ADP + Nucleoside diphosphate  (cytosol)
   Genes: HMPREF1064_RS00600 or gmk

55. 5-Nucleotidase (dAMP), EC 3.1.3.5, 3.1.3.89
   dAMP(2-) + H2O → 2-deoxyadenosine + phosphate  (cytosol)
   Genes: HMPREF1064_RS22445 or GKD17_RS16925 or HMPREF1064_RS14430 or HMPREF1064_RS14425
   Rhea 29374; KEGG R02088; MetaNetX MNXR102036

56. Deoxyadenosine Deaminase, EC 3.5.4.4
   2-deoxyadenosine + H2O + H+ → Deoxyinosine + Ammonium  (cytosol)
   Genes: HMPREF1064_RS10775 or WP_007846760.1
   Rhea 28193; KEGG R02556; MetaNetX MNXR97076

57. 5-Nucleotidase (AMP), EC 3.1.3.5
   AMP + H2O → Adenosine + phosphate  (cytosol)
   Genes: HMPREF1064_RS14425 or HMPREF1064_RS14430 or GKD17_RS16925 or HMPREF1064_RS22445
   Rhea 29378; KEGG R00183; MetaNetX MNXR102037

58. Adenosine Kinase, EC 2.7.1.20, 2.7.1.74
   Adenosine + ATP → ADP + AMP + H+  (cytosol)
   Genes: HMPREF1064_RS05890 or WP_007850282.1
   Rhea 20827; KEGG R00185; MetaNetX MNXR95456

59. 5-Nucleotidase (dGMP), EC 3.1.3.5, 3.1.3.89
   dGMP + H2O → Deoxyguanosine + phosphate  (cytosol)
   Genes: GKD17_RS16925 or HMPREF1064_RS22445 or HMPREF1064_RS14425 or HMPREF1064_RS14430
   Rhea 29382; KEGG R01968; MetaNetX MNXR102038

60. guanosine-3,5-bis(diphosphate) 3-diphosphatase, EC 3.1.7.2
   H2O + Guanosine 3,5-bis(diphosphate) → GDP + Diphosphate  (cytosol)
   Genes: HMPREF1064_RS01165
   MetaNetX MNXR69771

61. Ribonucleoside-Diphosphate Reductase (ADP), EC 1.17.4.1
   ADP + Reduced thioredoxin → dADP + H2O + Oxidized thioredoxin  (cytosol)
   Genes: HMPREF1064_RS07435 or HMPREF1064_RS07440
   KEGG R02017; MetaNetX MNXR104060

62. Ribonucleoside-Diphosphate Reductase (GDP), EC 1.17.4.1
   GDP + Reduced thioredoxin → dGDP + H2O + Oxidized thioredoxin  (cytosol)
   Genes: HMPREF1064_RS07435 or HMPREF1064_RS07440
   KEGG R02019; MetaNetX MNXR104062

63. Ribonucleoside-Diphosphate Reductase (UDP), EC 1.17.4.1
   Reduced thioredoxin + UDP → dUDP + H2O + Oxidized thioredoxin  (cytosol)
   Genes: HMPREF1064_RS07435 or HMPREF1064_RS07440
   KEGG R02018; MetaNetX MNXR104066

64. ribonucleoside-triphosphate reductase (ATP), EC 1.17.4.2
   ATP + Reduced thioredoxin → dATP + H2O + Oxidized thioredoxin  (cytosol)
   Genes: (HMPREF1064_RS10065 or HMPREF1064_RS00650) or nrdD
   KEGG R02014; MetaNetX MNXR104070

65. ribonucleoside-triphosphate reductase (GTP), EC 1.17.4.2
   GTP + Reduced thioredoxin → dGTP + H2O + Oxidized thioredoxin  (cytosol)
   Genes: (HMPREF1064_RS10065 or HMPREF1064_RS00650) or nrdD
   KEGG R02020; MetaNetX MNXR104073

66. Sulfate Adenylyltransferase, EC 2.7.7.4
   ATP + H+ + sulfate → 5-adenylyl sulfate(2-) + Diphosphate  (cytosol)
   Genes: 997876.3.4474_10.peg or 997876.3.4475_9.peg
   KEGG R00529; MetaNetX MNXR104240

67. Adenylyl-Sulfate Kinase, EC 2.7.1.25
   5-adenylyl sulfate(2-) + ATP → ADP + H+ + Phosphoadenosine phosphosulfate  (cytosol)
   Genes: 997876.3.4473.peg
   Rhea 24155; KEGG R00509; MetaNetX MNXR95159

68. Thymidine Kinase (ATP:Thymidine), EC 2.7.1.145, 2.7.1.21
   ATP + Thymidine → ADP + dTMP + H+  (cytosol)
   Genes: (HMPREF1064_RS03410 or WP_008655654.1) or cysC
   KEGG R01567; MetaNetX MNXR104885

69. UMP Kinase, EC 2.7.4.14, 2.7.4.22, 2.7.4.4
   ATP + UMP ⇌ ADP + UDP  (cytosol)
   Genes: (GKD17_RS02135 or HMPREF1064_RS00790) or (gmk or HMPREF1064_RS00600)
   KEGG R00158; MetaNetX MNXR105118

70. Hypoxanthine:Oxygen Oxidoreductase, EC 1.17.3.2
   H2O + Hypoxanthine + O2 → Hydrogen peroxide + Xanthine  (cytosol)
   Genes: nrdD

71. ITPcytidine 5-phosphotransferase, EC 2.7.4.14
   Cytidine + ITP(3-) → CMP + H+ + IDP(3-)  (cytosol)
   Genes: HMPREF1064_RS03765 or GKD17_RS17585 or HMPREF1064_RS01300 or cmk
   MetaNetX MNXR73711

72. Nucleoside-Diphosphate Kinase (ATP:IDP), EC 2.7.4.6
   ATP + IDP(3-) ⇌ ADP + ITP(3-)  (cytosol)
   Genes: HMPREF1064_RS05690 or ndk
   Rhea 30350; KEGG R00722; MetaNetX MNXR101941

Genes: HMPREF1064_RS22445, GKD17_RS08125, 997876.3.5285_17.peg, 997876.3.5286_17.peg, HMPREF1064_RS00790, GKD17_RS02135, GKD17_RS01675, HMPREF1064_RS05890, WP_007850282.1, HMPREF1064_RS09150, 997876.3.4473.peg, 997876.3.5089.peg, GKD17_RS11650, HMPREF1064_RS08860, HMPREF1064_RS04515, HMPREF1064_RS08660, GKD17_RS20790, WP_005850744.1, HMPREF1064_RS04965, HMPREF1064_RS20270, HMPREF1064_RS18975, udk, HMPREF1064_RS03765, GKD17_RS17585, HMPREF1064_RS01300, cmk, HMPREF1064_RS10775, WP_007846760.1, gmk, HMPREF1064_RS00600, WP_007851193.1, WP_008655654.1, HMPREF1064_RS03410, cysC, HMPREF1064_RS24350, HMPREF1064_RS10420, WP_007851190.1, 997876.3.4462_17.peg, 997876.3.3802_19.peg, 997876.3.3803_19.peg, HMPREF1064_RS05690, ndk, 997876.3.4211_16.peg, HMPREF1064_RS14430, HMPREF1064_RS14425, GKD17_RS16925, HMPREF1064_RS01165, HMPREF1064_RS07435, HMPREF1064_RS07440, HMPREF1064_RS10065, HMPREF1064_RS00650, nrdD, 997876.3.4474_10.peg, 997876.3.4475_9.peg, 997876.3.5161_20.peg, HMPREF1064_RS12065